Path2Models BMID000000140338: Pyruvate metabolism
Organism: Flexistipes sinusarabici (strain DSM 4947 / MAS 10)
33 reactions and 45 genes.
The model assigns no subsystems; reactions are grouped by the KEGG pathway of their KEGG reaction, so a group may be only a fragment of its pathway. Arrows are two-way because the pipeline did not curate directions.

1. Acetyl-CoA:acetyl-CoA C-acetyltransferase (MNXR341_i), EC 2.3.1.16, 2.3.1.9
   CoA + acetoacetyl-CoA(4-) <-> 2 acetyl-CoA(4-)  (intracellular)
   Genes: Flexsi_0169 or Flexsi_2058
   KEGG R00238

2. acetyl-CoA:3-methyl-2-oxobutanoate C-acetyltransferase (thioester-hydrolysing, carboxymethyl-forming) (MNXR3135_i), EC 2.3.3.13, 4.1.3.12
   H2O + acetyl-CoA(4-) + 3-methyl-2-oxobutanoate <-> H(+) + CoA + (2S)-2-isopropylmalate(2-)  (intracellular)
   Genes: Flexsi_0719 or Flexsi_1121
   KEGG R01213

3. acetyl-CoA:phosphate acetyltransferase (MNXR4502_i), EC 2.3.1.8
   CoA + acetyl phosphate(2-) <-> acetyl-CoA(4-) + phosphate  (intracellular)
   Genes: Flexsi_0239
   KEGG R00230

4. acetyl adenylate:CoA acetyltransferase (MNXR56276_i), EC 6.2.1.1
   H(+) + AMP + acetyl-CoA(4-) <-> CoA + acetyl AMP  (intracellular)
   Genes: Flexsi_0885 or Flexsi_2311
   KEGG R00236

5. ATP:acetate adenylyltransferase (MNXR56306_i), EC 6.2.1.1
   H(+) + acetate + ATP <-> diphosphate(3-) + acetyl AMP  (intracellular)
   Genes: Flexsi_0885 or Flexsi_2311
   KEGG R00316

6. ATP:pyruvate,phosphate phosphotransferase (MNXR4389_i), EC 2.7.9.1
   pyruvate + ATP + phosphate <-> H(+) + diphosphate(3-) + AMP + phosphoenolpyruvate  (intracellular)
   Genes: Flexsi_0087
   KEGG R00206

7. ATP:pyruvate 2-O-phosphotransferase (MNXR4545_i), EC 2.7.1.40
   pyruvate + ATP <-> H(+) + ADP + phosphoenolpyruvate  (intracellular)
   Genes: Flexsi_2314 or Flexsi_0080
   KEGG R00200

8. ATP:oxaloacetate carboxy-lyase (transphosphorylating;phosphoenolpyruvate-forming) (MNXR4383_i), EC 4.1.1.49
   CO(2) + ADP + phosphoenolpyruvate <-> ATP + oxaloacetate  (intracellular)
   Genes: Flexsi_1552
   KEGG R00341

9. (S)-malate:NAD+ oxidoreductase (MNXR3464_i), EC 1.1.1.299, 1.1.1.37, 1.1.1.38
   H(+) + NADH(2-) + oxaloacetate <-> NAD(+) + (S)-malate  (intracellular)
   Genes: Flexsi_0688
   KEGG R00342

10. (S)-malate hydro-lyase (fumarate-forming) (MNXR2338_i), EC 4.2.1.2
   H2O + fumarate(2-) <-> (S)-malate  (intracellular)
   Genes: Flexsi_0664 or Flexsi_0684 or Flexsi_0685
   KEGG R01082

11. (S)-Malate:NADP+ oxidoreductase(oxaloacetate-decarboxylating) (MNXR3471_i), EC 1.1.1.38, 1.1.1.39, 1.1.1.40, 4.1.1.3
   CO(2) + pyruvate + NADPH <-> NADP(+) + (S)-malate  (intracellular)
   Genes: Flexsi_0859 or Flexsi_1449
   KEGG R00216

12. (S)-malate:NAD+ oxidoreductase (decarboxylating) (MNXR3470_i), EC 1.1.1.38, 1.1.1.39, 1.1.1.40, 4.1.1.3
   NAD(+) + (S)-malate <-> NADH(2-) + CO(2) + pyruvate  (intracellular)
   Genes: Flexsi_0859 or Flexsi_1449
   KEGG R00214

13. pyruvate:thiamin diphosphate acetaldehydetransferase (decarboxylating) (MNXR59103_i), EC 1.2.4.1, 2.2.1.6, 4.1.1.1
   H(+) + H(+) + pyruvate + Thiamine diphosphate <-> CO(2) + 2-Hydroxyethyl-ThPP  (intracellular)
   Genes: Flexsi_0726 or Flexsi_0727 or Flexsi_0936 or Flexsi_1469
   KEGG R00014

14. R03270 (MNXR59470_i), EC 1.2.4.1
   H(+) + [Dihydrolipoyllysine-residue acetyltransferase] S-acetyldihydrolipoyllysine + Thiamine diphosphate <-> 2-Hydroxyethyl-ThPP + Enzyme N6-(lipoyl)lysine  (intracellular)
   Genes: Flexsi_0936 or Flexsi_1469
   KEGG R03270

15. enzyme N6-(dihydrolipoyl)lysine:NAD+ oxidoreductase (MNXR60456_i), EC 1.8.1.4
   H(+) + NADH(2-) + Enzyme N6-(lipoyl)lysine <-> dihydrolipoylprotein + NAD(+)  (intracellular)
   Genes: Flexsi_0936 or Flexsi_1469 or Flexsi_0029 or Flexsi_0030 or Flexsi_0031 or Flexsi_0032 or Flexsi_0691 or Flexsi_0692 or Flexsi_0693 or Flexsi_0694 or Flexsi_0883 or Flexsi_0884
   KEGG R07618

16. acetyl-CoA:enzyme N6-(dihydrolipoyl)lysine S-acetyltransferase (MNXR15075_i), EC 2.3.1.12
   dihydrolipoylprotein + acetyl-CoA(4-) <-> CoA + [Dihydrolipoyllysine-residue acetyltransferase] S-acetyldihydrolipoyllysine  (intracellular)
   Genes: Flexsi_0936 or Flexsi_1469
   KEGG R02569

17. pyruvate:ferredoxin 2-oxidoreductase (CoA-acetylating) (MNXR56605_i), EC 1.2.7.-, 1.2.7.1
   H(+) + CO(2) + reduced ferredoxin + acetyl-CoA(4-) <-> CoA + oxidized ferredoxin + pyruvate  (intracellular)
   Genes: Flexsi_0760 or Flexsi_0936 or Flexsi_1469
   KEGG R01196

18. Pyruvate:carbon-dioxide ligase (ADP-forming) (MNXR4112_i), EC 6.4.1.1
   pyruvate + ATP + bicarbonate <-> H(+) + oxaloacetate + ADP + phosphate  (intracellular)
   Genes: Flexsi_1790
   KEGG R00344

19. phosphate:oxaloacetate carboxy-lyase (adding phosphate;phosphoenolpyruvate-forming) (MNXR4381_i), EC 4.1.1.31
   H(+) + oxaloacetate + phosphate <-> CO(2) + H2O + phosphoenolpyruvate  (intracellular)
   Genes: Flexsi_1552
   KEGG R00345

20. GTP:oxaloacetate carboxy-lyase (adding GTP;phosphoenolpyruvate-forming) (MNXR55831_i), EC 4.1.1.32
   H(+) + oxaloacetate + GTP <-> CO(2) + GDP(2-) + phosphoenolpyruvate  (intracellular)
   Genes: Flexsi_1552
   KEGG R00431

21. ITP:oxaloacetate carboxy-lyase (adding ITP; phosphoenolpyruvate-forming) (MNXR57656_i), EC 4.1.1.32, 4.1.1.49
   H(+) + CO(2) + phosphoenolpyruvate + IDP <-> ITP(3-) + oxaloacetate  (intracellular)
   Genes: Flexsi_1552
   KEGG R00726

22. oxaloacetate carboxy-lyase (pyruvate-forming) (MNXR3932_i), EC 1.1.1.38, 1.1.1.40, 4.1.1.-, 4.1.1.3
   H(+) + oxaloacetate <-> CO(2) + pyruvate  (intracellular)
   Genes: Flexsi_1790
   KEGG R00217, R00219

23. NTP:pyruvate O2-phosphotransferase (MNXR15015_i), EC 2.7.1.40
   pyruvate + ribonucleoside triphosphate <-> ribonucleoside diphosphate + phosphoenolpyruvate  (intracellular)
   Genes: Flexsi_2314
   KEGG R02320

24. ATP:pyruvate,water phosphotransferase (MNXR4414_i), EC 2.7.9.2
   H2O + pyruvate + ATP <-> 2 H(+) + AMP + phosphoenolpyruvate + phosphate  (intracellular)
   Genes: Flexsi_2314
   KEGG R00199

25. Acetyl-CoA:formate C-acetyltransferase (MNXR4175_i), EC 1.97.1.4, 2.3.1.54
   CoA + pyruvate <-> acetyl-CoA(4-) + formate  (intracellular)
   Genes: Flexsi_0936 or Flexsi_1469
   KEGG R00212

26. Acetyl-CoA hydrolase (MNXR429_i), EC 3.1.2.1
   H2O + acetyl-CoA(4-) <-> H(+) + CoA + acetate  (intracellular)
   Genes: Flexsi_1428
   KEGG R00227

27. ATP:acetate phosphotransferase (MNXR390_i), EC 2.7.2.1, 2.7.2.15
   acetyl phosphate(2-) + ADP <-> acetate + ATP  (intracellular)
   Genes: Flexsi_0240
   KEGG R00315

28. Acetyl phosphate phosphohydrolase (MNXR461_i), EC 3.6.1.7
   H2O + acetyl phosphate(2-) <-> H(+) + acetate + phosphate  (intracellular)
   Genes: Flexsi_0033
   KEGG R00317

29. diphosphate:acetate phosphotransferase (MNXR8294_i), EC 2.7.2.12
   acetyl phosphate(2-) + phosphate <-> diphosphate(3-) + acetate  (intracellular)
   Genes: Flexsi_0240
   KEGG R00320

30. Acetate:CoA ligase (ADP-forming) (MNXR9724_i), EC 6.2.1.13
   CoA + acetate + ATP <-> acetyl-CoA(4-) + ADP + phosphate  (intracellular)
   Genes: Flexsi_0885 or Flexsi_2311
   KEGG R00229

31. Acetyl-CoA:carbon-dioxide ligase (ADP-forming) (MNXR358_i), EC 6.4.1.2
   H(+) + malonyl-CoA(5-) + ADP + phosphate <-> acetyl-CoA(4-) + ATP + bicarbonate  (intracellular)
   Genes: Flexsi_0533 or Flexsi_0819 or Flexsi_1034 or Flexsi_1820 or Flexsi_1821
   KEGG R00742

32. (S)-malate:NADP+ oxidoreductase (MNXR3468_i), EC 1.1.1.299, 1.1.1.82
   H(+) + oxaloacetate + NADPH <-> NADP(+) + (S)-malate  (intracellular)
   Genes: Flexsi_0688
   KEGG R00343

33. Succinate:ubiquinone oxidoreductase (MNXR35686_i), EC 1.3.5.1
   succinate(2-) + Ubiquinone <-> Ubiquinol + fumarate(2-)  (intracellular)
   Genes: Flexsi_0696 or Flexsi_0697 or Flexsi_0698 or Flexsi_0699
   KEGG R02164